A KEGG organism pathway
Organism: Staphylococcus aureus MS4 (Prokaryotes > Bacteria > Bacilli > Staphylococcus)
Genes are placed on KEGG's reference pathway by orthology. The organism may not use every step.

[Reaction sequence 1 (genes listed for only part of it)]
(1) L-Aspartate => 4-Phospho-L-aspartate. ATP + L-Aspartate <=> ADP + 4-Phospho-L-aspartate (R00480, EC 2.7.2.4). Catalysed by aspartate kinase: NI36_06530, NI36_06870.
(2) 4-Phospho-L-aspartate => L-Aspartate 4-semialdehyde. L-Aspartate 4-semialdehyde + Orthophosphate + NADP+ <=> 4-Phospho-L-aspartate + NADPH + H+ (R02291, EC 1.2.1.11). Catalysed by aspartate-semialdehyde dehydrogenase: NI36_06875.
(3) L-Aspartate 4-semialdehyde => L-Homoserine. L-Homoserine + NAD+ <=> L-Aspartate 4-semialdehyde + NADH + H+ (R01773, EC 1.1.1.3). Catalysed by homoserine dehydrogenase: NI36_06535. Alternatively: L-Homoserine + NADP+ <=> L-Aspartate 4-semialdehyde + NADPH + H+ (R01775, EC 1.1.1.3). Catalysed by homoserine dehydrogenase: NI36_06535.
(4) L-Homoserine => O-Succinyl-L-homoserine. Succinyl-CoA + L-Homoserine <=> CoA + O-Succinyl-L-homoserine (R01777, EC 2.3.1.46). Catalysed by homoserine O-acetyltransferase/O-succinyltransferase: NI36_00065.
(5) O-Succinyl-L-homoserine => L-Cystathionine. O-Succinyl-L-homoserine + L-Cysteine <=> L-Cystathionine + Succinate (R03260, EC 2.5.1.48). Catalysed by cystathionine gamma-synthase: NI36_01705.
(6) From the product of step 3: L-Homoserine => O-Phospho-L-homoserine. ATP + L-Homoserine <=> ADP + O-Phospho-L-homoserine (R01771, EC 2.7.1.39). Catalysed by homoserine kinase: NI36_06545.
(7) O-Phospho-L-homoserine => L-Cystathionine. Reaction R13363. No gene is listed for this step.
(8) L-Cystathionine => L-Homocysteine. L-Cystathionine + H2O <=> L-Homocysteine + Ammonia + Pyruvate (R01286, EC 4.4.1.13). Catalysed by cysteine-S-conjugate beta-lyase: NI36_01700.
(9) L-Homocysteine => L-Methionine. 5-Methyltetrahydrofolate + L-Homocysteine <=> Tetrahydrofolate + L-Methionine (R00946, EC 2.1.1.13). Catalysed by methionine synthase / methylenetetrahydrofolate reductase (NADH): NI36_01695. Alternatively: 5-Methyltetrahydropteroyltri-L-glutamate + L-Homocysteine <=> Tetrahydropteroyltri-L-glutamate + L-Methionine (R04405, EC 2.1.1.14). Catalysed by 5-methyltetrahydropteroyltriglutamate--homocysteine methyltransferase: NI36_01690.

[Reaction sequence 2]
(1) Phosphoenolpyruvate + D-Erythrose 4-phosphate => 2-Dehydro-3-deoxy-D-arabino-heptonate 7-phosphate. Phosphoenolpyruvate + D-Erythrose 4-phosphate + H2O <=> 2-Dehydro-3-deoxy-D-arabino-heptonate 7-phosphate + Orthophosphate (R01826, EC 2.5.1.54). Catalysed by 3-deoxy-7-phosphoheptulonate synthase / chorismate mutase: NI36_09315.
(2) 2-Dehydro-3-deoxy-D-arabino-heptonate 7-phosphate => 3-Dehydroquinate. 2-Dehydro-3-deoxy-D-arabino-heptonate 7-phosphate <=> 3-Dehydroquinate + Orthophosphate (R03083, EC 4.2.3.4). Catalysed by 3-dehydroquinate synthase: NI36_07240.
(3) 3-Dehydroquinate => 3-Dehydroshikimate. 3-Dehydroquinate <=> 3-Dehydroshikimate + H2O (R03084, EC 4.2.1.10). Catalysed by 3-dehydroquinate dehydratase I: NI36_04090.
(4) 3-Dehydroshikimate => Shikimate. Shikimate + NADP+ <=> 3-Dehydroshikimate + NADPH + H+ (R02413, EC 1.1.1.25). Catalysed by shikimate dehydrogenase: NI36_08585.
(5) Shikimate => Shikimate 3-phosphate. ATP + Shikimate <=> ADP + Shikimate 3-phosphate (R02412, EC 2.7.1.71). Catalysed by shikimate kinase: NI36_08295.
(6) Shikimate 3-phosphate => 5-O-(1-Carboxyvinyl)-3-phosphoshikimate. Phosphoenolpyruvate + Shikimate 3-phosphate <=> Orthophosphate + 5-O-(1-Carboxyvinyl)-3-phosphoshikimate (R03460, EC 2.5.1.19). Catalysed by 3-phosphoshikimate 1-carboxyvinyltransferase: NI36_07235.
(7) 5-O-(1-Carboxyvinyl)-3-phosphoshikimate => Chorismate. 5-O-(1-Carboxyvinyl)-3-phosphoshikimate <=> Chorismate + Orthophosphate (R01714, EC 4.2.3.5). Catalysed by chorismate synthase: NI36_07245.

[Reaction sequence 3]
(1) Glycerone phosphate <=> D-Glyceraldehyde 3-phosphate. D-Glyceraldehyde 3-phosphate <=> Glycerone phosphate (R01015, EC 5.3.1.1). Catalysed by triosephosphate isomerase (TIM): tpiA (NI36_03940).
(2) D-Glyceraldehyde 3-phosphate <=> 3-Phospho-D-glyceroyl phosphate. D-Glyceraldehyde 3-phosphate + Orthophosphate + NAD+ <=> 3-Phospho-D-glyceroyl phosphate + NADH + H+ (R01061, EC 1.2.1.12, 1.2.1.59). Catalysed by glyceraldehyde 3-phosphate dehydrogenase (phosphorylating): NI36_03930; glyceraldehyde-3-phosphate dehydrogenase (NAD(P)+) (phosphorylating): NI36_09030. Alternatively: D-Glyceraldehyde 3-phosphate + Orthophosphate + NADP+ <=> 3-Phospho-D-glyceroyl phosphate + NADPH + H+ (R01063, EC 1.2.1.59). Catalysed by glyceraldehyde-3-phosphate dehydrogenase (NAD(P)+) (phosphorylating): NI36_09030.
(3) 3-Phospho-D-glyceroyl phosphate <=> 3-Phospho-D-glycerate. ATP + 3-Phospho-D-glycerate <=> ADP + 3-Phospho-D-glyceroyl phosphate (R01512, EC 2.7.2.3). Catalysed by phosphoglycerate kinase: NI36_03935.
(4) 3-Phospho-D-glycerate <=> 2-Phospho-D-glycerate. 2-Phospho-D-glycerate <=> 3-Phospho-D-glycerate (R01518, EC 5.4.2.11, 5.4.2.12). Catalysed by 2,3-bisphosphoglycerate-dependent phosphoglycerate mutase: NI36_01805, gpmA (NI36_11975); 2,3-bisphosphoglycerate-independent phosphoglycerate mutase: NI36_03945.
(5) 2-Phospho-D-glycerate <=> Phosphoenolpyruvate. 2-Phospho-D-glycerate <=> Phosphoenolpyruvate + H2O (R00658, EC 4.2.1.11). Catalysed by enolase 1/2/3: eno (NI36_03950).
(6) Phosphoenolpyruvate => Pyruvate. ATP + Pyruvate <=> ADP + Phosphoenolpyruvate (R00200, EC 2.7.1.40). Catalysed by pyruvate kinase: NI36_09085.

[Reaction sequence 4]
(1) D-Fructose 6-phosphate + D-Glyceraldehyde 3-phosphate <=> D-Erythrose 4-phosphate + D-Xylulose 5-phosphate (R01067, EC 2.2.1.1). Catalysed by transketolase: NI36_06615.
(2) D-Erythrose 4-phosphate + D-Fructose 6-phosphate <=> Sedoheptulose 7-phosphate + D-Glyceraldehyde 3-phosphate. Sedoheptulose 7-phosphate + D-Glyceraldehyde 3-phosphate <=> D-Erythrose 4-phosphate + D-Fructose 6-phosphate (R08575, EC 2.2.1.2). Catalysed by transaldolase: NI36_09540.
(3) Sedoheptulose 7-phosphate + D-Glyceraldehyde 3-phosphate <=> D-Ribose 5-phosphate + D-Xylulose 5-phosphate (R01641, EC 2.2.1.1). Catalysed by transketolase: NI36_06615.
(4) D-Xylulose 5-phosphate <=> D-Ribulose 5-phosphate. D-Ribulose 5-phosphate <=> D-Xylulose 5-phosphate (R01529, EC 5.1.3.1). Catalysed by ribulose-phosphate 3-epimerase: NI36_05940.
(5) D-Ribulose 5-phosphate <=> D-Ribose 5-phosphate. D-Ribose 5-phosphate <=> D-Ribulose 5-phosphate (R01056, EC 5.3.1.6). Catalysed by ribose 5-phosphate isomerase A: NI36_11535.

[Reaction sequence 5]
(1) D-Ribulose 5-phosphate + Formaldehyde <=> D-arabino-Hex-3-ulose 6-phosphate (R05338, EC 4.1.2.43). Catalysed by 3-hexulose-6-phosphate synthase: NI36_02840.
(2) D-arabino-Hex-3-ulose 6-phosphate <=> D-Fructose 6-phosphate (R05339, EC 5.3.1.27). Catalysed by 6-phospho-3-hexuloisomerase: NI36_02845.
(3) D-Fructose 6-phosphate <=> D-Fructose 1,6-bisphosphate. ATP + D-Fructose 6-phosphate <=> ADP + D-Fructose 1,6-bisphosphate (R00756, EC 2.7.1.11). Catalysed by 6-phosphofructokinase 1: NI36_09090.
(4) D-Fructose 1,6-bisphosphate <=> D-Glyceraldehyde 3-phosphate. D-Fructose 1,6-bisphosphate <=> Glycerone phosphate + D-Glyceraldehyde 3-phosphate (R01068, EC 4.1.2.13). Catalysed by fructose-bisphosphate aldolase, class I: NI36_13065; fructose-bisphosphate aldolase, class II: NI36_10430.

[Reaction sequence 6]
(1) Oxaloacetate + Acetyl-CoA => Citrate. Citrate + CoA <=> Acetyl-CoA + H2O + Oxaloacetate (R00351, EC 2.3.3.5). Catalysed by 2-methylcitrate synthase: NI36_09075.
(2) Citrate => Isocitrate. Citrate <=> cis-Aconitate + H2O (R01325, EC 4.2.1.3). Catalysed by aconitate hydratase A / 2-methylisocitrate dehydratase: NI36_06655. Then: Isocitrate <=> cis-Aconitate + H2O (R01900, EC 4.2.1.3). Catalysed by aconitate hydratase A / 2-methylisocitrate dehydratase: NI36_06655. Alternatively: Citrate <=> Isocitrate (R01324, EC 4.2.1.3). Catalysed by aconitate hydratase A / 2-methylisocitrate dehydratase: NI36_06655.
(3) Isocitrate => 2-Oxoglutarate. Isocitrate + NADP+ <=> Oxalosuccinate + NADPH + H+ (R01899, EC 1.1.1.42). Catalysed by isocitrate dehydrogenase: NI36_09070. Then: Oxalosuccinate <=> 2-Oxoglutarate + CO2 (R00268, EC 1.1.1.42). Catalysed by isocitrate dehydrogenase: NI36_09070. Alternatively: Isocitrate + NADP+ <=> 2-Oxoglutarate + CO2 + NADPH + H+ (R00267, EC 1.1.1.42). Catalysed by isocitrate dehydrogenase: NI36_09070.

[Reaction sequence 7]
(1) Carbamoyl phosphate + L-Ornithine => L-Citrulline. Carbamoyl phosphate + L-Ornithine <=> Orthophosphate + L-Citrulline (R01398, EC 2.1.3.3). Catalysed by ornithine carbamoyltransferase: NI36_05655, NI36_13245.
(2) L-Citrulline + L-Aspartate => N-(L-Arginino)succinate. ATP + L-Citrulline + L-Aspartate <=> AMP + Diphosphate + N-(L-Arginino)succinate (R01954, EC 6.3.4.5). Catalysed by argininosuccinate synthase: NI36_04550.
(3) N-(L-Arginino)succinate => L-Arginine + Fumarate. N-(L-Arginino)succinate <=> Fumarate + L-Arginine (R01086, EC 4.3.2.1). Catalysed by argininosuccinate lyase: NI36_04545.

[Reaction sequence 8]
(1) L-Serine => O-Acetyl-L-serine. L-Serine + Acetyl-CoA <=> O-Acetyl-L-serine + CoA (R00586, EC 2.3.1.30). Catalysed by serine O-acetyltransferase: NI36_02630.
(2) O-Acetyl-L-serine + Hydrogen sulfide => L-Cysteine. O-Acetyl-L-serine + Hydrogen sulfide <=> L-Cysteine + Acetate (R00897, EC 2.5.1.47). Catalysed by cysteine synthase: NI36_02460.

[Reaction sequence 9 (genes listed for only part of it)]
(1) L-Aspartate => 4-Phospho-L-aspartate. Reaction R00480 (NI36_06530, NI36_06870), as in step 1 of reaction sequence 1.
(2) 4-Phospho-L-aspartate => L-Aspartate 4-semialdehyde. Reaction R02291 (NI36_06875), as in step 2 of reaction sequence 1.
(3) L-Aspartate 4-semialdehyde => (2S,4S)-4-Hydroxy-2,3,4,5-tetrahydrodipicolinate. L-Aspartate 4-semialdehyde + Pyruvate <=> (2S,4S)-4-Hydroxy-2,3,4,5-tetrahydrodipicolinate + H2O (R10147, EC 4.3.3.7). Catalysed by 4-hydroxy-tetrahydrodipicolinate synthase: NI36_06880.
(4) (2S,4S)-4-Hydroxy-2,3,4,5-tetrahydrodipicolinate => 2,3,4,5-Tetrahydrodipicolinate. 2,3,4,5-Tetrahydrodipicolinate + NAD+ + H2O <=> (2S,4S)-4-Hydroxy-2,3,4,5-tetrahydrodipicolinate + NADH + H+ (R04198, EC 1.17.1.8). Catalysed by 4-hydroxy-tetrahydrodipicolinate reductase: NI36_06885. Alternatively: 2,3,4,5-Tetrahydrodipicolinate + NADP+ + H2O <=> (2S,4S)-4-Hydroxy-2,3,4,5-tetrahydrodipicolinate + NADPH + H+ (R04199, EC 1.17.1.8). Catalysed by 4-hydroxy-tetrahydrodipicolinate reductase: NI36_06885.
(5) 2,3,4,5-Tetrahydrodipicolinate => N-Acetyl-L-2-amino-6-oxopimelate. 2,3,4,5-Tetrahydrodipicolinate + Acetyl-CoA + H2O <=> N-Acetyl-L-2-amino-6-oxopimelate + CoA (R04364, EC 2.3.1.89). Catalysed by tetrahydrodipicolinate N-acetyltransferase: NI36_06890.
(6) N-Acetyl-L-2-amino-6-oxopimelate => N6-Acetyl-LL-2,6-diaminoheptanedioate. N6-Acetyl-LL-2,6-diaminoheptanedioate + 2-Oxoglutarate <=> N-Acetyl-L-2-amino-6-oxopimelate + L-Glutamate (R04467, EC 2.6.1.-). Catalysed by aminotransferase: NI36_05020.
(7) N6-Acetyl-LL-2,6-diaminoheptanedioate => LL-2,6-Diaminoheptanedioate. Reaction R02733. No gene is listed for this step.
(8) LL-2,6-Diaminoheptanedioate => meso-2,6-Diaminoheptanedioate. Reaction R02735. No gene is listed for this step.
(9) meso-2,6-Diaminoheptanedioate => L-Lysine. meso-2,6-Diaminoheptanedioate <=> L-Lysine + CO2 (R00451, EC 4.1.1.20). Catalysed by diaminopimelate decarboxylase: NI36_06905.

[Reaction sequence 10 (genes listed for only part of it)]
(1) 5-Phospho-alpha-D-ribose 1-diphosphate => 1-(5-Phospho-D-ribosyl)-ATP. 1-(5-Phospho-D-ribosyl)-ATP + Diphosphate <=> ATP + 5-Phospho-alpha-D-ribose 1-diphosphate (R01071, EC 2.4.2.17). Catalysed by ATP phosphoribosyltransferase: hisG (NI36_13500).
(2) 1-(5-Phospho-D-ribosyl)-ATP => Phosphoribosyl-AMP. 1-(5-Phospho-D-ribosyl)-ATP + H2O <=> Phosphoribosyl-AMP + Diphosphate (R04035, EC 3.6.1.31). Catalysed by phosphoribosyl-AMP cyclohydrolase / phosphoribosyl-ATP pyrophosphohydrolase: NI36_13465.
(3) Phosphoribosyl-AMP => 5-(5-Phospho-D-ribosylaminoformimino)-1-(5-phosphoribosyl)-imidazole-4-carboxamide. Phosphoribosyl-AMP + H2O <=> 5-(5-Phospho-D-ribosylaminoformimino)-1-(5-phosphoribosyl)-imidazole-4-carboxamide (R04037, EC 3.5.4.19). Catalysed by phosphoribosyl-AMP cyclohydrolase / phosphoribosyl-ATP pyrophosphohydrolase: NI36_13465.
(4) 5-(5-Phospho-D-ribosylaminoformimino)-1-(5-phosphoribosyl)-imidazole-4-carboxamide <=> N-(5'-Phospho-D-1'-ribulosylformimino)-5-amino-1-(5''-phospho-D-ribosyl)-4-imidazolecarboxamide (R04640, EC 5.3.1.16). Catalysed by phosphoribosylformimino-5-aminoimidazole carboxamide ribotide isomerase: NI36_13475.
(5) N-(5'-Phospho-D-1'-ribulosylformimino)-5-amino-1-(5''-phospho-D-ribosyl)-4-imidazolecarboxamide => D-erythro-1-(Imidazol-4-yl)glycerol 3-phosphate. N-(5'-Phospho-D-1'-ribulosylformimino)-5-amino-1-(5''-phospho-D-ribosyl)-4-imidazolecarboxamide + L-Glutamine <=> D-erythro-1-(Imidazol-4-yl)glycerol 3-phosphate + 1-(5'-Phosphoribosyl)-5-amino-4-imidazolecarboxamide + L-Glutamate (R04558, EC 4.3.2.10). Catalysed by imidazole glycerol-phosphate synthase subunit HisF: NI36_13470; imidazole glycerol-phosphate synthase subunit HisH: hisH (NI36_13480).
(6) D-erythro-1-(Imidazol-4-yl)glycerol 3-phosphate => 3-(Imidazol-4-yl)-2-oxopropyl phosphate. D-erythro-1-(Imidazol-4-yl)glycerol 3-phosphate <=> 3-(Imidazol-4-yl)-2-oxopropyl phosphate + H2O (R03457, EC 4.2.1.19). Catalysed by imidazoleglycerol-phosphate dehydratase: NI36_13485.
(7) 3-(Imidazol-4-yl)-2-oxopropyl phosphate => L-Histidinol phosphate. L-Histidinol phosphate + 2-Oxoglutarate <=> 3-(Imidazol-4-yl)-2-oxopropyl phosphate + L-Glutamate (R03243, EC 2.6.1.9). Catalysed by histidinol-phosphate aminotransferase: NI36_03650, NI36_13490.
(8) L-Histidinol phosphate => L-Histidinol. Reaction R03013. No gene is listed for this step.
(9) L-Histidinol => L-Histidinal. L-Histidinol + NAD+ <=> L-Histidinal + NADH + H+ (R03012, EC 1.1.1.23). Catalysed by histidinol dehydrogenase: NI36_13495.
(10) L-Histidinal => L-Histidine. L-Histidinal + H2O + NAD+ <=> L-Histidine + NADH + H+ (R01163, EC 1.1.1.23). Catalysed by histidinol dehydrogenase: NI36_13495.

[Reaction sequence 11 (genes listed for only part of it)]
(1) Chorismate => Anthranilate. Chorismate + Ammonia <=> Anthranilate + Pyruvate + H2O (R00985, EC 4.1.3.27). Catalysed by anthranilate synthase component I: NI36_06745; anthranilate synthase component II: NI36_06750. Alternatively: Chorismate + L-Glutamine <=> Anthranilate + Pyruvate + L-Glutamate (R00986, EC 4.1.3.27). Catalysed by anthranilate synthase component I: NI36_06745; anthranilate synthase component II: NI36_06750.
(2) Anthranilate => N-(5-Phospho-D-ribosyl)anthranilate. N-(5-Phospho-D-ribosyl)anthranilate + Diphosphate <=> Anthranilate + 5-Phospho-alpha-D-ribose 1-diphosphate (R01073, EC 2.4.2.18). Catalysed by anthranilate phosphoribosyltransferase: NI36_06755.
(3) N-(5-Phospho-D-ribosyl)anthranilate => 1-(2-Carboxyphenylamino)-1-deoxy-D-ribulose 5-phosphate. Reaction R03509. No gene is listed for this step.
(4) 1-(2-Carboxyphenylamino)-1-deoxy-D-ribulose 5-phosphate => Indoleglycerol phosphate. 1-(2-Carboxyphenylamino)-1-deoxy-D-ribulose 5-phosphate <=> Indoleglycerol phosphate + CO2 + H2O (R03508, EC 4.1.1.48). Catalysed by indole-3-glycerol phosphate synthase: NI36_06760.
(5) Indoleglycerol phosphate => L-Tryptophan. L-Serine + Indoleglycerol phosphate <=> L-Tryptophan + D-Glyceraldehyde 3-phosphate + H2O (R02722, EC 4.2.1.20). Catalysed by tryptophan synthase alpha chain: NI36_06775; tryptophan synthase beta chain: NI36_06770.

[Reaction sequence 12 (genes listed for only part of it)]
(1) L-Methionine => S-Adenosyl-L-methionine. Orthophosphate + Diphosphate + S-Adenosyl-L-methionine <=> ATP + L-Methionine + H2O (R00177, EC 2.5.1.6). Catalysed by S-adenosylmethionine synthetase: NI36_09570.
(2) S-Adenosyl-L-methionine => S-Adenosyl-L-homocysteine. Reaction R10404. No gene is listed for this step.
(3) S-Adenosyl-L-homocysteine => S-Ribosyl-L-homocysteine. S-Adenosyl-L-homocysteine + H2O <=> S-Ribosyl-L-homocysteine + Adenine (R00194, EC 3.2.2.9). Catalysed by adenosylhomocysteine nucleosidase: NI36_08600.
(4) S-Ribosyl-L-homocysteine => L-Homocysteine. S-Ribosyl-L-homocysteine <=> (S)-4,5-Dihydroxypentane-2,3-dione + L-Homocysteine (R01291, EC 4.4.1.21). Catalysed by S-ribosylhomocysteine lyase: NI36_10480.
(5) L-Homocysteine => L-Cystathionine. O-Acetyl-L-serine + L-Homocysteine <=> L-Cystathionine + Acetate (R10305, EC 2.5.1.134). Catalysed by cystathionine beta-synthase (O-acetyl-L-serine): NI36_02150.
(6) L-Cystathionine => L-Cysteine. L-Cystathionine + H2O <=> L-Cysteine + Ammonia + 2-Oxobutanoate (R01001, EC 4.4.1.1). Catalysed by cystathionine gamma-lyase / homocysteine desulfhydrase: NI36_02155.

[Reaction sequence 13 (genes listed for only part of it)]
(1) L-Glutamate => N-Acetyl-L-glutamate. Acetyl-CoA + L-Glutamate <=> CoA + N-Acetyl-L-glutamate (R00259, EC 2.3.1.1). Catalysed by glutamate N-acetyltransferase / amino-acid N-acetyltransferase: NI36_00835.
(2) N-Acetyl-L-glutamate => N-Acetyl-L-glutamate 5-phosphate. ATP + N-Acetyl-L-glutamate <=> ADP + N-Acetyl-L-glutamate 5-phosphate (R02649, EC 2.7.2.8). Catalysed by acetylglutamate kinase: NI36_00830.
(3) N-Acetyl-L-glutamate 5-phosphate => N-Acetyl-L-glutamate 5-semialdehyde. N-Acetyl-L-glutamate 5-semialdehyde + Orthophosphate + NADP+ <=> N-Acetyl-L-glutamate 5-phosphate + NADPH + H+ (R03443, EC 1.2.1.38). Catalysed by N-acetyl-gamma-glutamyl-phosphate reductase: argC (NI36_00840).
(4) N-Acetyl-L-glutamate 5-semialdehyde => N-Acetylornithine. Reaction R02283. No gene is listed for this step.
(5) N-Acetylornithine => L-Ornithine. N-Acetylornithine + L-Glutamate <=> L-Ornithine + N-Acetyl-L-glutamate (R02282, EC 2.3.1.35). Catalysed by glutamate N-acetyltransferase / amino-acid N-acetyltransferase: NI36_00835.

[Reaction sequence 14]
(1) Chorismate <=> Prephenate (R01715, EC 5.4.99.5). Catalysed by chorismate mutase: NI36_08830; 3-deoxy-7-phosphoheptulonate synthase / chorismate mutase: NI36_09315.
(2) Prephenate => 3-(4-Hydroxyphenyl)pyruvate. Prephenate + NAD+ <=> 3-(4-Hydroxyphenyl)pyruvate + CO2 + NADH + H+ (R01728, EC 1.3.1.12). Catalysed by prephenate dehydrogenase: NI36_06735.
(3) 3-(4-Hydroxyphenyl)pyruvate => L-Tyrosine. L-Tyrosine + 2-Oxoglutarate <=> 3-(4-Hydroxyphenyl)pyruvate + L-Glutamate (R00734, EC 2.6.1.9). Catalysed by histidinol-phosphate aminotransferase: NI36_03650, NI36_13490.

[Further reactions]
- Pyruvate => (S)-2-Acetolactate. (S)-2-Acetolactate + CO2 <=> 2 Pyruvate (R00226, EC 2.2.1.6). Catalysed by acetolactate synthase I/II/III large subunit: NI36_10905.
- 3-Methyl-2-oxobutanoic acid <=> L-Valine. L-Valine + 2-Oxoglutarate <=> 3-Methyl-2-oxobutanoic acid + L-Glutamate (R01214, EC 2.6.1.42). Catalysed by branched-chain amino acid aminotransferase: NI36_02755.
- 2-Oxobutanoate => (S)-2-Aceto-2-hydroxybutanoate. Pyruvate + 2-Oxobutanoate <=> (S)-2-Aceto-2-hydroxybutanoate + CO2 (R08648, EC 2.2.1.6). Catalysed by acetolactate synthase I/II/III large subunit: NI36_10905.
- (S)-3-Methyl-2-oxopentanoic acid <=> L-Isoleucine. L-Isoleucine + 2-Oxoglutarate <=> (S)-3-Methyl-2-oxopentanoic acid + L-Glutamate (R02199, EC 2.6.1.42). Catalysed by branched-chain amino acid aminotransferase: NI36_02755.
- N-Succinyl-LL-2,6-diaminoheptanedioate => LL-2,6-Diaminoheptanedioate. N-Succinyl-LL-2,6-diaminoheptanedioate + H2O <=> Succinate + LL-2,6-Diaminoheptanedioate (R02734, EC 3.5.1.18). Catalysed by succinyl-diaminopimelate desuccinylase: NI36_09390.
- L-Threonine => 2-Oxobutanoate. L-Threonine <=> 2-Oxobutanoate + Ammonia (R00996, EC 4.3.1.19). Catalysed by threonine dehydratase: NI36_07105.
- L-Arginine => L-Ornithine + Urea. L-Arginine + H2O <=> L-Ornithine + Urea (R00551, EC 3.5.3.1). Catalysed by arginase: NI36_10635.
- O-Phospho-L-homoserine => L-Threonine. O-Phospho-L-homoserine + H2O <=> L-Threonine + Orthophosphate (R01466, EC 4.2.3.1). Catalysed by threonine synthase: NI36_06540.
- (S)-1-Pyrroline-5-carboxylate => L-Proline. L-Proline + NADP+ <=> (S)-1-Pyrroline-5-carboxylate + NADPH + H+ (R01251, EC 1.5.1.2). Catalysed by pyrroline-5-carboxylate reductase: NI36_08120.
- 3-Phospho-D-glycerate <=> 3-Phosphonooxypyruvate. 3-Phospho-D-glycerate + NAD+ <=> 3-Phosphonooxypyruvate + NADH + H+ (R01513, EC 1.1.1.95). Catalysed by D-3-phosphoglycerate dehydrogenase / 2-oxoglutarate reductase: NI36_09220.
- Phenylpyruvate => L-Phenylalanine. L-Phenylalanine + 2-Oxoglutarate <=> Phenylpyruvate + L-Glutamate (R00694, EC 2.6.1.9). Catalysed by histidinol-phosphate aminotransferase: NI36_03650, NI36_13490.
- D-Ribose 5-phosphate => 5-Phospho-alpha-D-ribose 1-diphosphate. ATP + D-Ribose 5-phosphate <=> AMP + 5-Phospho-alpha-D-ribose 1-diphosphate (R01049, EC 2.7.6.1). Catalysed by ribose-phosphate pyrophosphokinase: NI36_02395.
- Pyruvate => Oxaloacetate. ATP + Pyruvate + HCO3- <=> ADP + Orthophosphate + Oxaloacetate (R00344, EC 6.4.1.1). Catalysed by pyruvate carboxylase: NI36_05355.
- 3-Methyl-2-oxobutanoic acid => alpha-Isopropylmalate. alpha-Isopropylmalate + CoA <=> Acetyl-CoA + 3-Methyl-2-oxobutanoic acid + H2O (R01213, EC 2.3.3.13). Catalysed by 2-isopropylmalate synthase: NI36_04625.
- L-Glutamate => L-Glutamine. ATP + L-Glutamate + Ammonia <=> ADP + Orthophosphate + L-Glutamine (R00253, EC 6.3.1.2). Catalysed by glutamine synthetase: NI36_06390.
- L-Glutamine => L-Glutamate. 2 L-Glutamate + NADP+ <=> L-Glutamine + 2-Oxoglutarate + NADPH + H+ (R00114, EC 1.4.1.13). Catalysed by glutamate synthase (NADPH) large chain: NI36_02210; glutamate synthase (NADPH) small chain: NI36_02215.
- L-Threonine <=> Glycine. L-Threonine <=> Glycine + Acetaldehyde (R00751, EC 4.1.2.48). Catalysed by threonine aldolase: NI36_06495.
- Glycine <=> L-Serine. 5,10-Methylenetetrahydrofolate + Glycine + H2O <=> Tetrahydrofolate + L-Serine (R00945, EC 2.1.2.1). Catalysed by glycine hydroxymethyltransferase: NI36_10370.
- L-Serine => Pyruvate. L-Serine <=> Pyruvate + Ammonia (R00220, EC 4.3.1.17, 4.3.1.19). Catalysed by L-serine dehydratase: NI36_12650, NI36_12655; threonine dehydratase: NI36_07105.
- (S)-1-Pyrroline-5-carboxylate => L-Proline. L-Proline + NAD+ <=> (S)-1-Pyrroline-5-carboxylate + NADH + H+ (R01248, EC 1.5.1.2). Catalysed by pyrroline-5-carboxylate reductase: NI36_08120.
- O-Phospho-L-serine => L-Cysteine. O-Phospho-L-serine + Hydrogen sulfide <=> L-Cysteine + Orthophosphate (R07274, EC 2.5.1.47). Catalysed by cysteine synthase: NI36_02460.
- L-Histidinol => L-Histidine. L-Histidinol + 2 NAD+ + H2O <=> L-Histidine + 2 NADH + 2 H+ (R01158, EC 1.1.1.23). Catalysed by histidinol dehydrogenase: NI36_13495.
- L-Leucine <=> 4-Methyl-2-oxopentanoate. L-Leucine + 2-Oxoglutarate <=> 4-Methyl-2-oxopentanoate + L-Glutamate (R01090, EC 2.6.1.42). Catalysed by branched-chain amino acid aminotransferase: NI36_02755.

Name of this pathway: Biosynthesis of amino acids - Staphylococcus aureus MS4
KEGG pathway sams01230
Class: Pathway map

[Modules complete in this genome]
- Cysteine biosynthesis, serine => cysteine (M00021)
- Shikimate pathway, phosphoenolpyruvate + erythrose-4P => chorismate (M00022)
- Formaldehyde assimilation, ribulose monophosphate pathway (M00345)
- Citrate cycle, first carbon oxidation, oxaloacetate => 2-oxoglutarate (M00010)
- Glycolysis, core module involving three-carbon compounds (M00002)
- PRPP biosynthesis, ribose-5P => PRPP (M00005)
- Pentose phosphate pathway, non-oxidative phase, fructose-6P => ribose-5P (M00007)
- Methionine biosynthesis, aspartate => homoserine => methionine (M00017)
- Threonine biosynthesis, aspartate => homoserine => threonine (M00018)
- Pentose phosphate pathway, archaea, fructose-6P => ribose-5P (M00580)
- Arginine biosynthesis, ornithine => arginine (M00844)
